Fatty acid metabolism - Phodopus roborovskii (desert hamster) (part 1 of 2)
KEGG pathway prob01212
Organism: Phodopus roborovskii (desert hamster) (Eukaryotes > Animals > Mammals > Rodents)
Genes are placed on KEGG's reference pathway by orthology. The organism may not use every step.
Class: Pathway map

Fatty acid biosynthesis, elongation (module M00083, complete in this genome):
(1) Acetyl-[acyl-carrier protein] + Malonyl-[acyl-carrier protein] => Acetoacetyl-[acp]. Acetyl-[acyl-carrier protein] + Malonyl-[acyl-carrier protein] <=> Acetoacetyl-[acp] + CO2 + Acyl-carrier protein (R04355, EC 2.3.1.179, 2.3.1.85). Catalysed by fatty acid synthase, animal type: Fasn (127220557); 3-oxoacyl-[acyl-carrier-protein] synthase II: Oxsm (127238268).
(2) Acetoacetyl-[acp] => (3R)-3-Hydroxybutanoyl-[acyl-carrier protein]. (3R)-3-Hydroxybutanoyl-[acyl-carrier protein] + NADP+ <=> Acetoacetyl-[acp] + NADPH + H+ (R04533, EC 2.3.1.85, 1.1.1.-). Catalysed by fatty acid synthase, animal type: Fasn; carbonyl reductase 4 / 3-oxoacyl-[acyl-carrier protein] reductase beta subunit: Cbr4 (127220591).
(3) (3R)-3-Hydroxybutanoyl-[acyl-carrier protein] => But-2-enoyl-[acyl-carrier protein]. (3R)-3-Hydroxybutanoyl-[acyl-carrier protein] <=> But-2-enoyl-[acyl-carrier protein] + H2O (R04428, EC 2.3.1.85, 4.2.1.-). Catalysed by fatty acid synthase, animal type: Fasn; 3-hydroxyacyl-thioester dehydratase, animal type: Htd2 (127238209).
(4) But-2-enoyl-[acyl-carrier protein] => Butyryl-[acp]. Butyryl-[acp] + NADP+ <=> But-2-enoyl-[acyl-carrier protein] + NADPH + H+ (R04430, EC 2.3.1.85, 1.3.1.-). Catalysed by fatty acid synthase, animal type: Fasn; mitochondrial enoyl-[acyl-carrier protein] reductase / trans-2-enoyl-CoA reductase: Mecr (127225449).
(5) Butyryl-[acp] + Malonyl-[acyl-carrier protein] => 3-Oxohexanoyl-[acp]. Butyryl-[acp] + Malonyl-[acyl-carrier protein] <=> 3-Oxohexanoyl-[acp] + CO2 + Acyl-carrier protein (R04952, EC 2.3.1.179, 2.3.1.85). Catalysed by fatty acid synthase, animal type: Fasn; 3-oxoacyl-[acyl-carrier-protein] synthase II: Oxsm.
(6) 3-Oxohexanoyl-[acp] => (3R)-3-Hydroxyhexanoyl-[acyl-carrier protein]. (3R)-3-Hydroxyhexanoyl-[acyl-carrier protein] + NADP+ <=> 3-Oxohexanoyl-[acp] + NADPH + H+ (R04953, EC 2.3.1.85, 1.1.1.-). Catalysed by fatty acid synthase, animal type: Fasn; carbonyl reductase 4 / 3-oxoacyl-[acyl-carrier protein] reductase beta subunit: Cbr4.
(7) (3R)-3-Hydroxyhexanoyl-[acyl-carrier protein] => trans-Hex-2-enoyl-[acp]. (3R)-3-Hydroxyhexanoyl-[acyl-carrier protein] <=> trans-Hex-2-enoyl-[acp] + H2O (R04954, EC 2.3.1.85, 4.2.1.-). Catalysed by fatty acid synthase, animal type: Fasn; 3-hydroxyacyl-thioester dehydratase, animal type: Htd2.
(8) trans-Hex-2-enoyl-[acp] => Hexanoyl-[acp]. Hexanoyl-[acp] + NADP+ <=> trans-Hex-2-enoyl-[acp] + NADPH + H+ (R04956, EC 2.3.1.85, 1.3.1.-). Catalysed by fatty acid synthase, animal type: Fasn; mitochondrial enoyl-[acyl-carrier protein] reductase / trans-2-enoyl-CoA reductase: Mecr.
(9) Hexanoyl-[acp] + Malonyl-[acyl-carrier protein] => 3-Oxooctanoyl-[acp]. Hexanoyl-[acp] + Malonyl-[acyl-carrier protein] <=> 3-Oxooctanoyl-[acp] + CO2 + Acyl-carrier protein (R04957, EC 2.3.1.179, 2.3.1.85). Catalysed by fatty acid synthase, animal type: Fasn; 3-oxoacyl-[acyl-carrier-protein] synthase II: Oxsm.
(10) 3-Oxooctanoyl-[acp] => (3R)-3-Hydroxyoctanoyl-[acyl-carrier protein]. (3R)-3-Hydroxyoctanoyl-[acyl-carrier protein] + NADP+ <=> 3-Oxooctanoyl-[acp] + NADPH + H+ (R04536, EC 2.3.1.85, 1.1.1.-). Catalysed by fatty acid synthase, animal type: Fasn; carbonyl reductase 4 / 3-oxoacyl-[acyl-carrier protein] reductase beta subunit: Cbr4.
(11) (3R)-3-Hydroxyoctanoyl-[acyl-carrier protein] => trans-Oct-2-enoyl-[acp]. (3R)-3-Hydroxyoctanoyl-[acyl-carrier protein] <=> trans-Oct-2-enoyl-[acp] + H2O (R04537, EC 2.3.1.85, 4.2.1.-). Catalysed by fatty acid synthase, animal type: Fasn; 3-hydroxyacyl-thioester dehydratase, animal type: Htd2.
(12) trans-Oct-2-enoyl-[acp] => Octanoyl-[acp]. Octanoyl-[acp] + NADP+ <=> trans-Oct-2-enoyl-[acp] + NADPH + H+ (R04959, EC 2.3.1.85, 1.3.1.-). Catalysed by fatty acid synthase, animal type: Fasn; mitochondrial enoyl-[acyl-carrier protein] reductase / trans-2-enoyl-CoA reductase: Mecr.
(13) Octanoyl-[acp] + Malonyl-[acyl-carrier protein] => 3-Oxodecanoyl-[acp]. Octanoyl-[acp] + Malonyl-[acyl-carrier protein] <=> 3-Oxodecanoyl-[acp] + CO2 + Acyl-carrier protein (R04960, EC 2.3.1.179, 2.3.1.85). Catalysed by fatty acid synthase, animal type: Fasn; 3-oxoacyl-[acyl-carrier-protein] synthase II: Oxsm.
(14) 3-Oxodecanoyl-[acp] => (3R)-3-Hydroxydecanoyl-[acyl-carrier protein]. (3R)-3-Hydroxydecanoyl-[acyl-carrier protein] + NADP+ <=> 3-Oxodecanoyl-[acp] + NADPH (R04534, EC 2.3.1.85, 1.1.1.-). Catalysed by fatty acid synthase, animal type: Fasn; carbonyl reductase 4 / 3-oxoacyl-[acyl-carrier protein] reductase beta subunit: Cbr4.
(15) (3R)-3-Hydroxydecanoyl-[acyl-carrier protein] => trans-Dec-2-enoyl-[acp]. (3R)-3-Hydroxydecanoyl-[acyl-carrier protein] <=> trans-Dec-2-enoyl-[acp] + H2O (R04535, EC 2.3.1.85, 4.2.1.-). Catalysed by fatty acid synthase, animal type: Fasn; 3-hydroxyacyl-thioester dehydratase, animal type: Htd2.
(16) trans-Dec-2-enoyl-[acp] => Decanoyl-[acp]. Decanoyl-[acp] + NADP+ <=> trans-Dec-2-enoyl-[acp] + NADPH + H+ (R04962, EC 2.3.1.85, 1.3.1.-). Catalysed by fatty acid synthase, animal type: Fasn; mitochondrial enoyl-[acyl-carrier protein] reductase / trans-2-enoyl-CoA reductase: Mecr.
(17) Decanoyl-[acp] + Malonyl-[acyl-carrier protein] => 3-Oxododecanoyl-[acp]. Decanoyl-[acp] + Malonyl-[acyl-carrier protein] <=> 3-Oxododecanoyl-[acp] + CO2 + Acyl-carrier protein (R04963, EC 2.3.1.179, 2.3.1.85). Catalysed by fatty acid synthase, animal type: Fasn; 3-oxoacyl-[acyl-carrier-protein] synthase II: Oxsm.
(18) 3-Oxododecanoyl-[acp] => (3R)-3-Hydroxydodecanoyl-[acyl-carrier protein]. (3R)-3-Hydroxydodecanoyl-[acyl-carrier protein] + NADP+ <=> 3-Oxododecanoyl-[acp] + NADPH + H+ (R04964, EC 2.3.1.85, 1.1.1.-). Catalysed by fatty acid synthase, animal type: Fasn; carbonyl reductase 4 / 3-oxoacyl-[acyl-carrier protein] reductase beta subunit: Cbr4.
(19) (3R)-3-Hydroxydodecanoyl-[acyl-carrier protein] => trans-Dodec-2-enoyl-[acp]. (3R)-3-Hydroxydodecanoyl-[acyl-carrier protein] <=> trans-Dodec-2-enoyl-[acp] + H2O (R04965, EC 2.3.1.85, 4.2.1.-). Catalysed by fatty acid synthase, animal type: Fasn; 3-hydroxyacyl-thioester dehydratase, animal type: Htd2.
(20) trans-Dodec-2-enoyl-[acp] => Dodecanoyl-[acyl-carrier protein]. Dodecanoyl-[acyl-carrier protein] + NADP+ <=> trans-Dodec-2-enoyl-[acp] + NADPH + H+ (R04725, EC 2.3.1.85, 1.3.1.-). Catalysed by fatty acid synthase, animal type: Fasn; mitochondrial enoyl-[acyl-carrier protein] reductase / trans-2-enoyl-CoA reductase: Mecr.
(21) Dodecanoyl-[acyl-carrier protein] + Malonyl-[acyl-carrier protein] => 3-Oxotetradecanoyl-[acp]. Dodecanoyl-[acyl-carrier protein] + Malonyl-[acyl-carrier protein] <=> 3-Oxotetradecanoyl-[acp] + CO2 + Acyl-carrier protein (R04726, EC 2.3.1.179, 2.3.1.85). Catalysed by fatty acid synthase, animal type: Fasn; 3-oxoacyl-[acyl-carrier-protein] synthase II: Oxsm.
(22) 3-Oxotetradecanoyl-[acp] => (3R)-3-Hydroxytetradecanoyl-[acyl-carrier protein]. (3R)-3-Hydroxytetradecanoyl-[acyl-carrier protein] + NADP+ <=> 3-Oxotetradecanoyl-[acp] + NADPH + H+ (R04566, EC 2.3.1.85, 1.1.1.-). Catalysed by fatty acid synthase, animal type: Fasn; carbonyl reductase 4 / 3-oxoacyl-[acyl-carrier protein] reductase beta subunit: Cbr4.
(23) (3R)-3-Hydroxytetradecanoyl-[acyl-carrier protein] => trans-Tetradec-2-enoyl-[acp]. (3R)-3-Hydroxytetradecanoyl-[acyl-carrier protein] <=> trans-Tetradec-2-enoyl-[acp] + H2O (R04568, EC 2.3.1.85, 4.2.1.-). Catalysed by fatty acid synthase, animal type: Fasn; 3-hydroxyacyl-thioester dehydratase, animal type: Htd2.
(24) trans-Tetradec-2-enoyl-[acp] => Tetradecanoyl-[acp]. Tetradecanoyl-[acp] + NADP+ <=> trans-Tetradec-2-enoyl-[acp] + NADPH + H+ (R04967, EC 2.3.1.85, 1.3.1.-). Catalysed by fatty acid synthase, animal type: Fasn; mitochondrial enoyl-[acyl-carrier protein] reductase / trans-2-enoyl-CoA reductase: Mecr.
(25) Tetradecanoyl-[acp] + Malonyl-[acyl-carrier protein] => 3-Oxohexadecanoyl-[acp]. Tetradecanoyl-[acp] + Malonyl-[acyl-carrier protein] <=> 3-Oxohexadecanoyl-[acp] + CO2 + Acyl-carrier protein (R04968, EC 2.3.1.179, 2.3.1.85). Catalysed by fatty acid synthase, animal type: Fasn; 3-oxoacyl-[acyl-carrier-protein] synthase II: Oxsm.
(26) 3-Oxohexadecanoyl-[acp] => (3R)-3-Hydroxypalmitoyl-[acyl-carrier protein]. (3R)-3-Hydroxypalmitoyl-[acyl-carrier protein] + NADP+ <=> 3-Oxohexadecanoyl-[acp] + NADPH + H+ (R04543, EC 2.3.1.85, 1.1.1.-). Catalysed by fatty acid synthase, animal type: Fasn; carbonyl reductase 4 / 3-oxoacyl-[acyl-carrier protein] reductase beta subunit: Cbr4.
(27) (3R)-3-Hydroxypalmitoyl-[acyl-carrier protein] => trans-Hexadec-2-enoyl-[acp]. (3R)-3-Hydroxypalmitoyl-[acyl-carrier protein] <=> trans-Hexadec-2-enoyl-[acp] + H2O (R04544, EC 2.3.1.85, 4.2.1.-). Catalysed by fatty acid synthase, animal type: Fasn; 3-hydroxyacyl-thioester dehydratase, animal type: Htd2.
(28) trans-Hexadec-2-enoyl-[acp] => Hexadecanoyl-[acp]. Hexadecanoyl-[acp] + NADP+ <=> trans-Hexadec-2-enoyl-[acp] + NADPH + H+ (R04970, EC 2.3.1.85, 1.3.1.-). Catalysed by fatty acid synthase, animal type: Fasn; mitochondrial enoyl-[acyl-carrier protein] reductase / trans-2-enoyl-CoA reductase: Mecr.

beta-Oxidation (module M00087, complete in this genome):
(1) Palmitoyl-CoA => trans-Hexadec-2-enoyl-CoA. Palmitoyl-CoA + FAD <=> trans-Hexadec-2-enoyl-CoA + FADH2 (R01279, EC 1.3.3.6, 1.3.8.7, 1.3.8.8, 1.3.8.9). Catalysed by acyl-CoA oxidase: Acox1 (127219391), Acox3 (127233660); acyl-CoA dehydrogenase: Acadm (127230347); long-chain-acyl-CoA dehydrogenase: Acadl (127226397); very long chain acyl-CoA dehydrogenase: Acadvl (127219014).
(2) trans-Hexadec-2-enoyl-CoA <=> (S)-3-Hydroxyhexadecanoyl-CoA. (S)-3-Hydroxyhexadecanoyl-CoA <=> trans-Hexadec-2-enoyl-CoA + H2O (R04738, EC 4.2.1.17). Catalysed by enoyl-CoA hydratase: Echs1 (127228504); enoyl-CoA hydratase / 3-hydroxyacyl-CoA dehydrogenase / 3,2-trans-enoyl-CoA isomerase: Ehhadh (127226986); enoyl-CoA hydratase / long-chain 3-hydroxyacyl-CoA dehydrogenase: Hadha (127220059).
(3) (S)-3-Hydroxyhexadecanoyl-CoA <=> 3-Oxopalmitoyl-CoA. (S)-3-Hydroxyhexadecanoyl-CoA + NAD+ <=> 3-Oxopalmitoyl-CoA + NADH + H+ (R04737, EC 1.1.1.211, 1.1.1.35). Catalysed by 3-hydroxyacyl-CoA dehydrogenase: 127217430, Hadh (127223027); enoyl-CoA hydratase / 3-hydroxyacyl-CoA dehydrogenase / 3,2-trans-enoyl-CoA isomerase: Ehhadh; enoyl-CoA hydratase / long-chain 3-hydroxyacyl-CoA dehydrogenase: Hadha.
(4) 3-Oxopalmitoyl-CoA <=> Tetradecanoyl-CoA + Acetyl-CoA. Tetradecanoyl-CoA + Acetyl-CoA <=> CoA + 3-Oxopalmitoyl-CoA (R03991, EC 2.3.1.16). Catalysed by acetyl-CoA acyltransferase 2: Acaa2 (127234357); acetyl-CoA acyltransferase: Hadhb (127220060); acetyl-CoA acyltransferase 1: 127235072, 127235114.
(5) Tetradecanoyl-CoA => trans-Tetradec-2-enoyl-CoA. Tetradecanoyl-CoA + FAD <=> trans-Tetradec-2-enoyl-CoA + FADH2 (R03990, EC 1.3.3.6, 1.3.8.7, 1.3.8.8, 1.3.8.9). Catalysed by acyl-CoA oxidase: Acox1, Acox3; acyl-CoA dehydrogenase: Acadm; long-chain-acyl-CoA dehydrogenase: Acadl; very long chain acyl-CoA dehydrogenase: Acadvl.
(6) trans-Tetradec-2-enoyl-CoA <=> (S)-3-Hydroxytetradecanoyl-CoA. (S)-3-Hydroxytetradecanoyl-CoA <=> trans-Tetradec-2-enoyl-CoA + H2O (R04740, EC 4.2.1.17). Catalysed by enoyl-CoA hydratase: Echs1; enoyl-CoA hydratase / 3-hydroxyacyl-CoA dehydrogenase / 3,2-trans-enoyl-CoA isomerase: Ehhadh; enoyl-CoA hydratase / long-chain 3-hydroxyacyl-CoA dehydrogenase: Hadha.
(7) (S)-3-Hydroxytetradecanoyl-CoA <=> 3-Oxotetradecanoyl-CoA. (S)-3-Hydroxytetradecanoyl-CoA + NAD+ <=> 3-Oxotetradecanoyl-CoA + NADH (R04739, EC 1.1.1.211, 1.1.1.35). Catalysed by 3-hydroxyacyl-CoA dehydrogenase: 127217430, Hadh; enoyl-CoA hydratase / 3-hydroxyacyl-CoA dehydrogenase / 3,2-trans-enoyl-CoA isomerase: Ehhadh; enoyl-CoA hydratase / long-chain 3-hydroxyacyl-CoA dehydrogenase: Hadha.
(8) 3-Oxotetradecanoyl-CoA <=> Lauroyl-CoA + Acetyl-CoA. Lauroyl-CoA + Acetyl-CoA <=> CoA + 3-Oxotetradecanoyl-CoA (R03858, EC 2.3.1.16). Catalysed by acetyl-CoA acyltransferase 2: Acaa2; acetyl-CoA acyltransferase: Hadhb; acetyl-CoA acyltransferase 1: 127235072, 127235114.
(9) Lauroyl-CoA => 2-trans-Dodecenoyl-CoA. Lauroyl-CoA + FAD <=> 2-trans-Dodecenoyl-CoA + FADH2 (R03857, EC 1.3.3.6, 1.3.8.7, 1.3.8.8). Catalysed by acyl-CoA oxidase: Acox1, Acox3; acyl-CoA dehydrogenase: Acadm; long-chain-acyl-CoA dehydrogenase: Acadl.
(10) 2-trans-Dodecenoyl-CoA <=> (S)-3-Hydroxydodecanoyl-CoA. (S)-3-Hydroxydodecanoyl-CoA <=> 2-trans-Dodecenoyl-CoA + H2O (R04170, EC 4.2.1.17). Catalysed by enoyl-CoA hydratase: Echs1; enoyl-CoA hydratase / 3-hydroxyacyl-CoA dehydrogenase / 3,2-trans-enoyl-CoA isomerase: Ehhadh; enoyl-CoA hydratase / long-chain 3-hydroxyacyl-CoA dehydrogenase: Hadha.
(11) (S)-3-Hydroxydodecanoyl-CoA <=> 3-Oxododecanoyl-CoA. (S)-3-Hydroxydodecanoyl-CoA + NAD+ <=> 3-Oxododecanoyl-CoA + NADH + H+ (R04741, EC 1.1.1.211, 1.1.1.35). Catalysed by 3-hydroxyacyl-CoA dehydrogenase: 127217430, Hadh; enoyl-CoA hydratase / 3-hydroxyacyl-CoA dehydrogenase / 3,2-trans-enoyl-CoA isomerase: Ehhadh; enoyl-CoA hydratase / long-chain 3-hydroxyacyl-CoA dehydrogenase: Hadha.
(12) 3-Oxododecanoyl-CoA <=> Decanoyl-CoA + Acetyl-CoA. Decanoyl-CoA + Acetyl-CoA <=> CoA + 3-Oxododecanoyl-CoA (R04742, EC 2.3.1.16). Catalysed by acetyl-CoA acyltransferase 2: Acaa2; acetyl-CoA acyltransferase: Hadhb; acetyl-CoA acyltransferase 1: 127235072, 127235114.
(13) Decanoyl-CoA => trans-Dec-2-enoyl-CoA. Decanoyl-CoA + FAD <=> trans-Dec-2-enoyl-CoA + FADH2 (R04754, EC 1.3.3.6, 1.3.8.7, 1.3.8.8). Catalysed by acyl-CoA oxidase: Acox1, Acox3; acyl-CoA dehydrogenase: Acadm; long-chain-acyl-CoA dehydrogenase: Acadl.
(14) trans-Dec-2-enoyl-CoA <=> (S)-Hydroxydecanoyl-CoA. (S)-Hydroxydecanoyl-CoA <=> trans-Dec-2-enoyl-CoA + H2O (R04744, EC 4.2.1.17). Catalysed by enoyl-CoA hydratase: Echs1; enoyl-CoA hydratase / 3-hydroxyacyl-CoA dehydrogenase / 3,2-trans-enoyl-CoA isomerase: Ehhadh; enoyl-CoA hydratase / long-chain 3-hydroxyacyl-CoA dehydrogenase: Hadha.
(15) (S)-Hydroxydecanoyl-CoA <=> 3-Oxodecanoyl-CoA. (S)-Hydroxydecanoyl-CoA + NAD+ <=> 3-Oxodecanoyl-CoA + NADH + H+ (R04743, EC 1.1.1.211, 1.1.1.35). Catalysed by 3-hydroxyacyl-CoA dehydrogenase: 127217430, Hadh; enoyl-CoA hydratase / 3-hydroxyacyl-CoA dehydrogenase / 3,2-trans-enoyl-CoA isomerase: Ehhadh; enoyl-CoA hydratase / long-chain 3-hydroxyacyl-CoA dehydrogenase: Hadha.
(16) 3-Oxodecanoyl-CoA <=> Octanoyl-CoA + Acetyl-CoA. Octanoyl-CoA + Acetyl-CoA <=> CoA + 3-Oxodecanoyl-CoA (R03778, EC 2.3.1.16). Catalysed by acetyl-CoA acyltransferase 2: Acaa2; acetyl-CoA acyltransferase: Hadhb; acetyl-CoA acyltransferase 1: 127235072, 127235114.
(17) Octanoyl-CoA => trans-Oct-2-enoyl-CoA. Octanoyl-CoA + FAD <=> trans-Oct-2-enoyl-CoA + FADH2 (R03777, EC 1.3.3.6, 1.3.8.7, 1.3.8.8). Catalysed by acyl-CoA oxidase: Acox1, Acox3; acyl-CoA dehydrogenase: Acadm; long-chain-acyl-CoA dehydrogenase: Acadl.
(18) trans-Oct-2-enoyl-CoA <=> (S)-3-Hydroxyoctanoyl-CoA. (S)-3-Hydroxyoctanoyl-CoA <=> trans-Oct-2-enoyl-CoA + H2O (R04746, EC 4.2.1.17). Catalysed by enoyl-CoA hydratase: Echs1; enoyl-CoA hydratase / 3-hydroxyacyl-CoA dehydrogenase / 3,2-trans-enoyl-CoA isomerase: Ehhadh; enoyl-CoA hydratase / long-chain 3-hydroxyacyl-CoA dehydrogenase: Hadha.
(19) (S)-3-Hydroxyoctanoyl-CoA <=> 3-Oxooctanoyl-CoA. (S)-3-Hydroxyoctanoyl-CoA + NAD+ <=> 3-Oxooctanoyl-CoA + NADH + H+ (R04745, EC 1.1.1.211, 1.1.1.35). Catalysed by 3-hydroxyacyl-CoA dehydrogenase: 127217430, Hadh; enoyl-CoA hydratase / 3-hydroxyacyl-CoA dehydrogenase / 3,2-trans-enoyl-CoA isomerase: Ehhadh; enoyl-CoA hydratase / long-chain 3-hydroxyacyl-CoA dehydrogenase: Hadha.
(20) 3-Oxooctanoyl-CoA <=> Hexanoyl-CoA + Acetyl-CoA. Hexanoyl-CoA + Acetyl-CoA <=> CoA + 3-Oxooctanoyl-CoA (R04747, EC 2.3.1.16). Catalysed by acetyl-CoA acyltransferase 2: Acaa2; acetyl-CoA acyltransferase: Hadhb; acetyl-CoA acyltransferase 1: 127235072, 127235114.
(21) Hexanoyl-CoA => trans-Hex-2-enoyl-CoA. Hexanoyl-CoA + FAD <=> trans-Hex-2-enoyl-CoA + FADH2 (R04751, EC 1.3.3.6, 1.3.8.1, 1.3.8.5, 1.3.8.7, 1.3.8.8). Catalysed by acyl-CoA oxidase: Acox1, Acox3; butyryl-CoA dehydrogenase: Acads (127215897); acyl-CoA dehydrogenase: Acadm; long-chain-acyl-CoA dehydrogenase: Acadl; short-chain 2-methylacyl-CoA dehydrogenase: Acadsb (127228447).
(22) trans-Hex-2-enoyl-CoA <=> (S)-Hydroxyhexanoyl-CoA. (S)-Hydroxyhexanoyl-CoA <=> trans-Hex-2-enoyl-CoA + H2O (R04749, EC 4.2.1.17). Catalysed by enoyl-CoA hydratase: Echs1; enoyl-CoA hydratase / 3-hydroxyacyl-CoA dehydrogenase / 3,2-trans-enoyl-CoA isomerase: Ehhadh; enoyl-CoA hydratase / long-chain 3-hydroxyacyl-CoA dehydrogenase: Hadha.
(23) (S)-Hydroxyhexanoyl-CoA <=> 3-Oxohexanoyl-CoA. (S)-Hydroxyhexanoyl-CoA + NAD+ <=> 3-Oxohexanoyl-CoA + NADH + H+ (R04748, EC 1.1.1.211, 1.1.1.35). Catalysed by 3-hydroxyacyl-CoA dehydrogenase: 127217430, Hadh; enoyl-CoA hydratase / 3-hydroxyacyl-CoA dehydrogenase / 3,2-trans-enoyl-CoA isomerase: Ehhadh; enoyl-CoA hydratase / long-chain 3-hydroxyacyl-CoA dehydrogenase: Hadha.
(24) 3-Oxohexanoyl-CoA <=> Butanoyl-CoA + Acetyl-CoA. Acetyl-CoA + Butanoyl-CoA <=> CoA + 3-Oxohexanoyl-CoA (R01177, EC 2.3.1.16, 2.3.1.9). Catalysed by acetyl-CoA C-acetyltransferase: Acat1 (127231748), 127237731, 127237732; acetyl-CoA acyltransferase 2: Acaa2; acetyl-CoA acyltransferase: Hadhb; acetyl-CoA acyltransferase 1: 127235072, 127235114.
